AGORA2 Campylobacter jejuni subsp jejuni 55037: Galactose metabolism
Organism: Campylobacter jejuni subsp jejuni 55037
3 reactions and 10 genes.

- 2-Dehydro-3-deoxy-D-galactonate 6-phosphate <-> Glyceraldehyde 3-phosphate + Pyruvate in the cytosol. 2-dehydro-3-deoxy-6-phosphogalactonate aldolase (EC 4.1.2.21), encoded by WP_002854273.1 or WP_002779270.1 or WP_002872103.1 or CJE12_RS06995. MetaNetX MNXR55208.
- D-Glucose 1-phosphate + H+ + UTP <-> Diphosphate + UDPglucose in the cytosol. UTP-Glucose-1-Phosphate Uridylyltransferase (EC 2.7.7.9), encoded by WP_002871129.1 or CJE12_RS04070. MetaNetX MNXR69105.
- UDPglucose <-> UDP-D-galactose(2-) in the cytosol. UDPglucose 4-Epimerase (EC 5.1.3.2), encoded by CJE12_RS00515 or CJE12_RS05655 or CJE12_RS03510 or WP_002877060.1. KEGG R00291; MetaNetX MNXR105057.

Genes: WP_002854273.1, WP_002779270.1, WP_002872103.1, CJE12_RS06995, WP_002871129.1, CJE12_RS04070, CJE12_RS00515, CJE12_RS05655, CJE12_RS03510, WP_002877060.1